Tryptophan metabolism in Parvimonas micra
Subsystem of 33033.16 (emmamglass/ProbioticsAndWomensHealth), a genome-scale metabolic model of Parvimonas micra. It holds 4 reactions and 4 genes.
The model file names no subsystems; reactions are grouped by the subsystem or pathway that their identifiers have in BiGG, VMH, KEGG or MetaCyc, so a group may be only a fragment of its pathway.
Identifiers like lagg:B0E33_10030 are KEGG genes, often of other species, which seem to stand in for this genome's matching genes.

reaction | equation | compartment | EC | gene rule | PMID
rxn38702_c: Indole Acetamide Hydrolase | Indole-3-acetamide + H2O => Indoleacetate + NH3 | cytosol | 3.5.1.4 | lagg:B0E33_10030 or vei:Veis_0353 | -
rxn31901_c: Indole-3-acetaldehyde:NAD+ oxidoreductase | Indoleacetaldehyde + H2O + NAD <=> NADH + 2 H+ + Indoleacetate | cytosol | 1.2.1.3 | pmic:NW74_01695 | -
rxn33432_c: 5-Hydroxyindoleacetaldehyde:NAD+ oxidoreductase | 5-Hydroxyindoleacetaldehyde + H2O + NAD <=> 5-Hydroxyindoleacetate + NADH + 2 H+ | cytosol | 1.2.1.3 | pmic:NW74_01695 | -
rxn02084_c: Acetyl-CoA:aralkylamine N-acetyltransferase | Serotonin + Acetyl-CoA => N-Acetylserotonin + CoA + H+ | cytosol | 2.3.1.87 | mpy:Mpsy_1118 | -

Genes: lagg:B0E33_10030, vei:Veis_0353, pmic:NW74_01695, mpy:Mpsy_1118